One subsystem of AGORA2 Staphylococcus aureus subsp aureus MRSA131, a genome-scale metabolic model of Staphylococcus aureus subsp aureus MRSA131, version 2.01: 5 reactions and 3 genes.

1. beta-fructofuranosidase, EC 3.2.1.26
   H2O + Sucrose 6-phosphate → D-Fructose + D-Glucose 6-phosphate  (cytosol)

2. Alpha-Glucosidase, EC 3.2.1.20
   H2O + Maltose → 2 D-glucose  (cytosol)
   Genes: HMPREF9528_RS09910

3. maltose-6-phosphate hydrolase, EC 3.2.1.122
   H2O + Maltose 6-phosphate → D-Glucose 6-phosphate + D-glucose  (cytosol)

4. maltose O-acetyltransferase, EC 2.3.1.79
   Acetyl-CoA + Maltose ⇌ Acetyl-maltose + CoA  (cytosol)
   Genes: HMPREF9528_RS16915

5. trehalose-6-phosphate hydrolase, EC 3.2.1.93
   H2O + alpha,alpha-Trehalose 6-phosphate → D-Glucose 6-phosphate + D-glucose  (cytosol)
   Genes: HMPREF9528_RS15065

Genes: HMPREF9528_RS09910, HMPREF9528_RS16915, HMPREF9528_RS15065

Subsystem: Starch and sucrose metabolism